Reactions with no subsystem in Intestinimonas massiliensis (metagenomic species pangenome msp_1012) (part 2 of 2)
Subsystem of Gut microbiome atlas model msp_1012, a genome-scale metabolic model of Intestinimonas massiliensis (metagenomic species pangenome msp_1012). It holds 284 reactions.

reaction | equation | compartment | EC | gene rule | PMID
Chloride:hydrogen-peroxide oxidoreductase | H2O2 + 2 Cl- + 2 RH <=> 2 H2O + 2 RCl | cytosol | 1.11.1.10 | - | -
chloride:hydrogen-peroxide oxidoreductase | H2O2 + Cl- + RH <=> 2 H2O + RCl | cytosol | 1.11.1.10 | - | -
Aldehyde:NAD+ oxidoreductase | H2O + NAD + RCHO => NADH + Carboxylic acid + 2 H+ | cytosol | 1.2.1.3 | - | -
3-Acylpyruvate acylhydrolase | H2O + 3-Acylpyruvate => Pyruvate + Carboxylic acid + H+ | cytosol | 3.7.1.5 | - | -
Secondary_alcohol:NAD+ oxidoreductase | NADH + H+ + Ketone => NAD + Secondary alcohol | cytosol | 1.1.1.1 | - | -
Orthophosphoric-monoester phosphohydrolase (alkaline optimum) | H2O + Phosphate monoester => Phosphate + Alcohol + H+ | cytosol | 3.1.3.1, 3.1.3.2 | - | -
L-Histidinal:NAD+ oxidoreductase | 2 NADH + H+ + L-Histidine => H2O + 2 NAD + L-Histidinal | cytosol | 1.1.1.23 | - | -
(S)-2-Hydroxy-acid:oxygen 2-oxidoreductase | O2 + (S)-2-Hydroxyacid => H2O2 + 2-Oxo acid | cytosol | 1.1.3.15 | - | -
rxn05778 | NADH + NH3 + 2-Oxo acid => H2O + NAD + alpha-Amino acid | cytosol | 1.4.1.1, 1.4.1.2, 1.4.1.3, 1.4.1.4, 1.4.1.5, 1.4.1.7, 1.4.1.8, 1.4.1.9, 1.4.1.10, 1.4.1.12, 1.4.1.15, 1.4.1.19, 1.4.1.20 | - | -
rxn05779 | NADPH + NH3 + 2-Oxo acid => H2O + NADP + alpha-Amino acid | cytosol | 1.4.1.1, 1.4.1.2, 1.4.1.3, 1.4.1.4, 1.4.1.5, 1.4.1.7, 1.4.1.8, 1.4.1.9, 1.4.1.10, 1.4.1.12, 1.4.1.15, 1.4.1.19, 1.4.1.20 | - | -
NADH:ubiquinone oxidoreductase | NADH + H+ + Q => NAD + QH2 | cytosol | 1.6.5.3 | - | -
1-Haloalkane halidohydrolase | H2O + 1-Haloalkane <=> H+ + 1-Alcohol + Halide | cytosol | 3.8.1.5 | - | -
(S)-2-haloacid halidohydrolase | H2O + (S)-2-Haloacid <=> 2 H+ + Halide + (R)-2-Hydroxyacid | cytosol | 3.8.1.2, 3.8.1.10 | - | -
Protein-tyrosine-phosphate phosphohydrolase | H2O + Protein tyrosine phosphate => Phosphate + H+ + Protein tyrosine | cytosol | 3.1.3.48 | - | -
rxn06285 | S-Adenosyl-L-methionine + DNA adenine => S-Adenosyl-homocysteine + H+ + DNA 6-methylaminopurine | cytosol | 2.1.1.72 | - | -
(3R)-3-Hydroxyacyl-CoA hydro-lyase | (R)-3-Hydroxyacyl-CoA <=> H2O + cis-2,3-Dehydroacyl-CoA | cytosol | 4.2.1.17 | - | -
rxn06394 | H2O + GM3 => Neu5Ac + LacCer | cytosol | 3.2.1.18 | - | -
tRNA-guanine:queuine tRNA-ribosyltransferase | Base Q + tRNA guanine => H+ + Guanine + tRNA queuine | cytosol | 2.4.2.29 | - | -
Monocarboxylic acid amide amidohydrolase | H2O + Monocarboxylic acid amide => NH3 + Carboxylic acid | cytosol | 3.5.1.4 | - | -
S-(2-Hydroxyacyl)glutathione hydrolase | H2O + S-(2-Hydroxyacyl)glutathione => GSH + 2-Hydroxy carboxylate | cytosol | 3.1.2.6 | - | -
arsenate reductase | 2 GSH + 2 H+ + Arsenate <=> H2O + Oxidized glutathione + Arsenite | cytosol | 1.20.4.1 | - | -
2'-Deoxyribonucleoside diphosphate:oxidized-thioredoxin | trdrd + Ribonucleoside diphosphate => H2O + 2'-Deoxyribonucleoside diphosphate + trdox | cytosol | 1.17.4.1 | - | -
2'-Deoxyribonucleoside triphosphate:oxydized-thioredoxin | Ribonucleoside triphosphate + trdrd => H2O + 2'-Deoxyribonucleoside triphosphate + trdox | cytosol | 1.17.4.2 | - | -
rxn06752 | H2O + GM2 => Neu5Ac + GA2 | cytosol | 3.2.1.18 | - | -
beta-D-Galactosyl-1,4-beta-D-glucosylceramide | H2O + GA2 => N-Acetyl-D-chondrosamine + LacCer | cytosol | 3.2.1.52 | - | -
rxn06760 | H2O + GD1a => Neu5Ac + GM1 | cytosol | 3.2.1.18 | - | -
Cyanoglycoside glucohydrolase | H2O + Cyanoglycoside => D-Glucose + Cyanohydrin | cytosol | 3.2.1.21 | - | -
Glucokinase | ATP + D-Glucose => ADP + beta-D-Glucose 6-phosphate | cytosol | 2.7.1.2 | - | -
beta-glucosidase (methyl-alpha-D-glucoside) | H2O + alpha-Methyl-D-glucoside <=> D-Glucose + Methanol | cytosol | 3.2.1.21 | - | -
beta-glucosidase | H2O + beta-Methylglucoside <=> D-Glucose + Methanol | cytosol | 3.2.1.21 | - | -
rxn06889 | cis-3-Chloro-2-propene-1-ol => 2 H+ + cis-3-Chloroallyl aldehyde | cytosol | 1.1.1.1 | - | -
rubredoxin:superoxide oxidoreductase | 2 H+ + O2- + Reduced rubredoxin <=> H2O2 + Oxidized rubredoxin | cytosol | 1.15.1.2 | - | -
rxn07056 | H2O + Amide => NH3 + Carboxylic acid | cytosol | 3.5.1.1, 3.5.1.2, 3.5.1.3, 3.5.1.4, 3.5.1.5, 3.5.1.6, 3.5.1.12, 3.5.1.19, 3.5.1.20, 3.5.1.29, 3.5.1.30, 3.5.1.35, 3.5.1.38, 3.5.1.42, 3.5.1.43, 3.5.1.44 | - | -
NADH:quinone oxidoreductase | NADH + H+ + Chinone => NAD + Quinol | cytosol | 1.6.5.2 | - | -
rxn07846 | 2 GTP <=> 2 PPi + cdiGMP | cytosol | 4.6.1.- | - | -
3-oxoacyl-[acyl-carrier-protein] reductase (n-C12:1) | NADPH + H+ + 3-oxo-cis-dodec-5-enoyl-[acyl-carrier protein] => NADP + (R)-3-hydroxy-cis-dodec-5-enoyl-[acyl-carrier protein] | cytosol | 1.1.1.100 | - | -
3-oxoacyl-[acyl-carrier-protein] reductase (n-C14:1) | NADPH + H+ + 3-oxo-cis-myristol-7-eoyl-[acyl-carrier protein] => NADP + (R)-3-hydroxy-cis-myristol-7-eoyl-[acyl-carrier protein] | cytosol | 1.1.1.100 | - | -
3-oxoacyl-[acyl-carrier-protein] reductase (n-C16:1) | NADPH + H+ + 3-oxo-cis-palm-9-eoyl-[acyl-carrier protein] => NADP + (R)-3-hydroxy-cis-palm-9-eoyl-[acyl-carrier protein] | cytosol | 1.1.1.100 | - | -
3-oxoacyl-[acyl-carrier-protein] reductase (n-C18:0) | NADPH + H+ + 3-Oxooctadecanoyl-[acyl-carrier protein] => NADP + R-3-Hydroxyoctadecanoyl-acyl-carrierprotein- | cytosol | 1.1.1.100 | - | -
3-oxoacyl-[acyl-carrier-protein] reductase (n-C18:1) | NADPH + H+ + 3-oxo-cis-vacc-11-enoyl-[acyl-carrier protein] => NADP + (R)-3-hydroxy-cis-vacc-11-enoyl-[acyl-carrier protein] | cytosol | 1.1.1.100 | - | -
3-oxoacyl-[acyl-carrier-protein] reductase (n-C4:0) | NADPH + H+ + Acetoacetyl-ACP => NADP + (R)-3-Hydroxyacyl-[acyl-carrier protein] | cytosol | 1.1.1.100 | - | -
4-amino-2-methyl-5-phosphomethylpyrimidine synthetase | H2O + NAD + AIR => NADH + 2 Formate + 4 H+ + 4-Amino-5-phosphomethyl-2-methylpyrimidine | cytosol | - | - | -
diacylglycerol kinase (n-C12:0) | ATP + 1,2-Diacyl-sn-glycerol didodecanoyl => ADP + 1,2-didodecanoyl-sn-glycerol 3-phosphate | cytosol | 2.7.1.107 | - | -
diacylglycerol kinase (n-C14:0) | ATP + 1,2-Diacyl-sn-glycerol ditetradecanoyl => ADP + 1,2-ditetradecanoyl-sn-glycerol 3-phosphate | cytosol | 2.7.1.107 | - | -
diacylglycerol kinase (n-C14:1) | ATP + 1,2-Diacyl-sn-glycerol ditetradec-7-enoyl => ADP + 1,2-ditetradec-7-enoyl-sn-glycerol 3-phosphate | cytosol | 2.7.1.107 | - | -
diacylglycerol kinase (n-C16:0) | ATP + 1,2-Diacyl-sn-glycerol dihexadecanoyl => ADP + 1,2-dihexadecanoyl-sn-glycerol 3-phosphate | cytosol | 2.7.1.107 | - | -
diacylglycerol kinase (n-C16:1) | ATP + 1,2-Diacyl-sn-glycerol dihexadec-9-enoyl => ADP + 1,2-dihexadec-9-enoyl-sn-glycerol 3-phosphate | cytosol | 2.7.1.107 | - | -
diacylglycerol kinase (n-C18:0) | ATP + 1,2-Diacyl-sn-glycerol dioctadecanoyl => ADP + 1,2-dioctadecanoyl-sn-glycerol 3-phosphate | cytosol | 2.7.1.107 | - | -
diacylglycerol kinase (n-C18:1) | ATP + 1,2-Diacyl-sn-glycerol dioctadec-11-enoyl => ADP + 1,2-dioctadec-11-enoyl-sn-glycerol 3-phosphate | cytosol | 2.7.1.107 | - | -
3-hydroxyacyl-CoA dehydratase (3-hydroxyoctadecanoyl-CoA) | H2O + (2E)-Octadecenoyl-CoA => (S)-3-Hydroxyoctadecanoyl-CoA | cytosol | 4.2.1.17 | - | -
3-hydroxyacyl-CoA dehydrogenase (3-oxooctadecanoyl-CoA) | NAD + (S)-3-Hydroxyoctadecanoyl-CoA <=> NADH + H+ + 3-Oxostearoyl-CoA | cytosol | 1.1.1.35 | - | -
fatty-acyl-ACP hydrolase | H2O + Tetradecenoyl-ACP => H+ + ACP + tetradecenoate | cytosol | 3.1.2.14 | - | -
fatty-acid-CoA ligase (tetradecenoate transport via vectoral Co-A coupling) | ATP + CoA + H+ + tetradecenoate => PPi + AMP + Tetradecenoyl-CoA | cytosol | 6.2.1.3 | - | -
fatty-acyl-ACP hydrolase | H2O + Hexadecenoyl-ACP => H+ + ACP + hexadecenoate | cytosol | 3.1.2.14 | - | -
fatty-acid-CoA ligase (hexadecenoate transport via vectoral Co-A coupling) | ATP + CoA + H+ + hexadecenoate => PPi + AMP + Hexadecenoyl-CoA | cytosol | 6.2.1.3 | - | -
fatty-acid-CoA ligase (decanoate transport via vectoral Co-A coupling) | ATP + CoA + H+ + Decanoate => PPi + AMP + Decanoyl-CoA | cytosol | 6.2.1.3 | - | -
fatty-acid-CoA ligase (dodecanoate transport via vectoral Co-A coupling) | ATP + CoA + H+ + ddca => PPi + AMP + Lauroyl-CoA | cytosol | 6.2.1.3 | - | -
fatty-acid-CoA ligase (octadecanoate transport via vectoral Co-A coupling) | ATP + CoA + H+ + ocdca => PPi + AMP + strcoa | cytosol | 6.2.1.3 | - | -
fatty-acid-CoA ligase (hexanoate transport via vectoral Co-A coupling) | ATP + CoA + H+ + Hexanoate => PPi + AMP + Hexanoyl-CoA | cytosol | 6.2.1.3 | - | -
fatty-acid-CoA ligase (octanoate transport via vectoral Co-A coupling) | ATP + CoA + H+ + octanoate => PPi + AMP + Octanoyl-CoA | cytosol | 6.2.1.3 | - | -
glycerol-3-phosphate acyltransferase (C12:0) | Glycerol-3-phosphate + Dodecanoyl-ACP => ACP + 1-dodecanoyl-sn-glycerol 3-phosphate | cytosol | 2.3.1.15 | - | -
glycerol-3-phosphate acyltransferase (C14:0) | Glycerol-3-phosphate + Myristoyl-ACP => ACP + 1-tetradecanoyl-sn-glycerol 3-phosphate | cytosol | 2.3.1.15 | - | -
glycerol-3-phosphate acyltransferase (C16:0) | Glycerol-3-phosphate + Palmitoyl-ACP => ACP + 1-hexadecanoyl-sn-glycerol 3-phosphate | cytosol | 2.3.1.15 | - | -
glycerol-3-phosphate acyltransferase (C16:1) | Glycerol-3-phosphate + Hexadecenoyl-ACP => ACP + 1-hexadec-9-enoyl-sn-glycerol 3-phosphate | cytosol | 2.3.1.15 | - | -
glycerol-3-phosphate acyltransferase (C18:0) | Glycerol-3-phosphate + Octadecanoyl-ACP => ACP + 1-octadecanoyl-sn-glycerol 3-phosphate | cytosol | 2.3.1.15 | - | -
Lysyl-tRNA synthetase | ATP + L-Lysine + H+ + tRNA(Lys) => PPi + AMP + L-Lysine-tRNA (Lys) | cytosol | 6.1.1.6 | - | -
murein L,D-carboxypeptidase (murein5px4p) (periplasm) | H2O + two disacharide linked murein units, pentapeptide crosslinked tetrapeptide (A2pm->D-ala) (middle of chain) <=> Ala-Ala + two disacharide linked murein units, tripeptide crosslinked tetrapeptide (A2pm->D-ala) (middle of chain) | cytosol | 3.4.17.13 | - | -
murein L,D-carboxypeptidase (murein5p5p) (periplasm) | H2O + two linked disacharide pentapeptide murein units (uncrosslinked, middle of chain) <=> Ala-Ala + two linked disacharide pentapeptide and tripeptide murein units (uncrosslinked, middle of chain) | cytosol | 3.4.17.13 | - | -
5'-nucleotidase (dIMP) | H2O + dIMP => Phosphate + H+ + Deoxyinosine | cytosol | 3.1.3.5 | - | -
Nucleoside triphosphate tripolyhydrolase | H2O + GTP => H+ + Guanosine + Triphosphate | cytosol | 3.1.5.1 | - | -
Phosphatidylglycerol synthase (n-C12:0) | Glycerol-3-phosphate + CDP-1,2-didodecanoylglycerol <=> CMP + Phosphatidylglycerophosphate didodecanoyl | cytosol | 2.7.8.5 | - | -
Phosphatidylglycerol synthase (n-C14:0) | Glycerol-3-phosphate + CDP-1,2-ditetradecanoylglycerol <=> CMP + Phosphatidylglycerophosphate ditetradecanoyl | cytosol | 2.7.8.5 | - | -
Phosphatidylglycerol synthase (n-C14:1) | Glycerol-3-phosphate + CDP-1,2-ditetradec-7-enoylglycerol <=> CMP + Phosphatidylglycerophosphate ditetradec-7-enoyl | cytosol | 2.7.8.5 | - | -
Phosphatidylglycerol synthase (n-C16:0) | Glycerol-3-phosphate + CDP-1,2-dihexadecanoylglycerol => CMP + Phosphatidylglycerophosphate dihexadecanoyl | cytosol | 2.7.8.5 | - | -
Phosphatidylglycerol synthase (n-C16:1) | Glycerol-3-phosphate + CDP-1,2-dihexadec-9-enoylglycerol <=> CMP + Phosphatidylglycerophosphate dihexadec-9-enoyl | cytosol | 2.7.8.5 | - | -
Phosphatidylglycerol synthase (n-C18:0) | Glycerol-3-phosphate + CDP-1,2-dioctadecanoylglycerol <=> CMP + Phosphatidylglycerophosphate dioctadecanoyl | cytosol | 2.7.8.5 | - | -
Phosphatidylglycerol synthase (n-C18:1) | Glycerol-3-phosphate + CDP-1,2-dioctadec-11-enoylglycerol <=> CMP + Phosphatidylglycerophosphate dioctadec-11-enoyl | cytosol | 2.7.8.5 | - | -
UDP-N-acetyl-D-glucosamine pyrophosphohydrolase (periplasm) | H2O + UDP-N-acetylglucosamine => UMP + N-Acetyl-D-glucosamine1-phosphate | cytosol | 3.6.1.45 | - | -
UDPgalactose pyrophosphohydrolase | H2O + UDP-galactose => UMP + D-Galactose 1-phosphate | cytosol | 3.6.1.45 | - | -
UDP-D-glucuronate pyrophosphohydrolase (periplasm) | H2O + UDPglucuronate => UMP + D-Glucuronate 1-phosphate | cytosol | 3.6.1.45 | - | -
1,4-alpha-glucan branching enzyme | Amylose <=> Glycogen | cytosol | 2.4.1.18 | - | -
cpd00155 phosphorylase | Phosphate + H+ + Glycogen <=> Glucose-1-phosphate + glycogen(n-1) | cytosol | 2.4.1.1 | - | -
glycogen phosphorylase | Phosphate + H+ + branching glycogen <=> Glucose-1-phosphate + glycogen(n-1)branch | cytosol | 2.4.1.1 | - | -
glycogen synthase (ADPGlc) | ADPglucose + glycogen(n-1) <=> ADP + Glycogen | cytosol | 2.4.1.21 | - | -
1,4-alpha-glucan branching enzyme (glycogen -> bglycogen) | Glycogen <=> branching glycogen | cytosol | 2.4.1.18 | - | -
glutamate-5-semialdehyde dehydrogenase | NADH + L-Glutamyl 5-phosphate <=> NAD + Phosphate + L-Glutamate5-semialdehyde | cytosol | 1.2.1.41 | - | -
fatty-acid--CoA ligase (n-C26:0), peroxisomal | ATP + CoA + H+ + hexacosanoate => PPi + AMP + Hexacosanoyl-CoA | cytosol | 6.2.1.3 | - | -
fatty-acid--CoA ligase (n-C24:0), peroxisomal | ATP + CoA + H+ + tetracosanoate => PPi + AMP + Lignoceroyl-CoA | cytosol | 6.2.1.3 | - | -
fatty-acyl-ACP hydrolase | H2O + Octadecynoyl-ACP => H+ + ACP + octadecynoate | cytosol | 3.1.2.14 | - | -
fatty-acid--CoA ligase (octadecynoate) | ATP + CoA + H+ + octadecynoate => PPi + AMP + Octadecynoyl-CoA | cytosol | 6.2.1.3 | - | -
fatty-acyl-ACP hydrolase | H2O + Octadecenoyl-ACP => H+ + ACP + octadecenoate | cytosol | 3.1.2.14 | - | -
fatty-acid-CoA ligase (octadecenoate transport via vectoral Co-A coupling) | ATP + CoA + H+ + octadecenoate => PPi + AMP + Octadecenoyl-CoA | cytosol | 6.2.1.3 | - | -
3-hydroxyacyl-CoA dehydrogenase (3-oxohexacosyl-CoA), peroxisomal | NADH + H+ + 3-Oxohexacosyl-CoA => NAD + (S)-3-Hydroxyhexacosyl-CoA | cytosol | 1.1.1.35 | - | -
3-hydroxyacyl-CoA dehydratase (3-hydroxyhexacosyl-CoA), peroxisomal | H2O + trans-Hexacos-2-enoyl-CoA <=> (S)-3-Hydroxyhexacosyl-CoA | cytosol | 4.2.1.17 | - | -
cytosine 5-methyltransferase | S-Adenosyl-L-methionine + Cytosine => S-Adenosyl-homocysteine + H+ + 5-Methylcytosine | cytosol | 2.1.1.37 | - | -
dihydroxy-acid dehydratase (2,3-dihydroxy-3-methylpentanoate) | 2,3-Dihydroxy-3-methylvalerate => H2O + (R)-2-Oxo-3-methylpentanoate | cytosol | 4.2.1.9 | - | -
alpha-amylase | Starch <=> Dextrin | cytosol | 3.2.1.1 | - | -
xylan 1,4-beta-xylosidase | H2O + 1,4-beta-D-Xylan <=> Xylose | cytosol | 3.2.1.37 | - | -
fatty-acid--CoA ligase (Iso-C16:1) | ATP + CoA + Fatty acid (Iso-C16:1) => PPi + AMP + Iso-C16:1 CoA | cytosol | 6.2.1.3 | - | -
fatty-acid--CoA ligase (anteiso-C17:1) | ATP + CoA + Fatty acid (Anteiso-C17:1) => PPi + AMP + Anteiso-C17:1 CoA | cytosol | 6.2.1.3 | - | -
fatty-acid--CoA ligase (Iso-C17:1) | ATP + CoA + Fatty acid (Iso-C17:1) => PPi + AMP + Iso-C17:1 CoA | cytosol | 6.2.1.3 | - | -
dCMP deaminase (CMP) | H2O + CMP + H+ => NH3 + UMP | cytosol | 3.5.4.12 | - | -
NAD kinase (dTTP) | NAD + TTP => NADP + dTDP | cytosol | 2.7.1.23 | - | -
cob(I)alamin adenosyltransferase | H2O + ATP + Cbl <=> Phosphate + PPi + Calomide | cytosol | 2.5.1.17 | - | -
CDP-glycerol:poly(glycerophosphate) glycerophosphotransferase | 45 CDPglycerol + N-Acetyl-beta-D-mannosaminyl-1,4-N-acetyl-D- glucosaminyldiphosphoundecaprenol => 45 CMP + Prenol-45n teichoic acid | cytosol | 2.7.8.12 | - | -
palmitoyl-glycerol-3-phosphate O-acyltransferase | Glycerol-3-phosphate + Palmitoyl-CoA => CoA + 1-hexadecanoyl-sn-glycerol 3-phosphate | cytosol | 2.3.1.15 | - | -
isoheptadecanoyl-Diacylglycerol kinase | ATP + 1,2-Diisoheptadecanoyl-sn-glycerol => ADP + 1,2-diisoheptadecanoyl-sn-glycerol 3-phosphate | cytosol | 2.7.1.107 | - | -
anteisoheptadecanoyl-Diacylglycerol kinase | ATP + 1,2-Dianteisoheptadecanoyl-sn-glycerol => ADP + 1,2-dianteisoheptadecanoyl-sn-glycerol 3-phosphate | cytosol | 2.7.1.107 | - | -
isotetradecanoyl-Diacylglycerol kinase | ATP + 1,2-Diisotetradecanoyl-sn-glycerol => ADP + 1,2-diisotetradecanoyl-sn-glycerol 3-phosphate | cytosol | 2.7.1.107 | - | -
isopentadecanoyl-Diacylglycerol kinase | ATP + 1,2-Diisopentadecanoyl-sn-glycerol => ADP + 1,2-diisopentadecanoyl-sn-glycerol 3-phosphate | cytosol | 2.7.1.107 | - | -
anteisopentadecanoyl-Diacylglycerol kinase | ATP + 1,2-Dianteisopentadecanoyl-sn-glycerol => ADP + 1,2-dianteisopentadecanoyl-sn-glycerol 3-phosphate | cytosol | 2.7.1.107 | - | -
isohexadecanoyl-Diacylglycerol kinase | ATP + 1,2-Diisohexadecanoyl-sn-glycerol => ADP + 1,2-diisohexadecanoyl-sn-glycerol 3-phosphate | cytosol | 2.7.1.107 | - | -
isoheptadecanoyl-CDPdiacylglycerol:sn-glycerol-3-phosphate 3-phosphatidyltransferase | Glycerol-3-phosphate + CDP-1,2-diisoheptadecanoylglycerol => CMP + Diisoheptadecanoylphosphatidylglycerophosphate | cytosol | 2.7.8.5 | - | -
anteisoheptadecanoyl-CDPdiacylglycerol:sn-glycerol-3-phosphate 3-phosphatidyltransferase | Glycerol-3-phosphate + CDP-1,2-dianteisoheptadecanoylglycerol => CMP + Dianteisoheptadecanoylphosphatidylglycerophosphate | cytosol | 2.7.8.5 | - | -
isotetradecanoyl-CDPdiacylglycerol:sn-glycerol-3-phosphate 3-phosphatidyltransferase | Glycerol-3-phosphate + CDP-1,2-diisotetradecanoylglycerol => CMP + Diisotetradecanoylphosphatidylglycerophosphate | cytosol | 2.7.8.5 | - | -
isopentadecanoyl-CDPdiacylglycerol:sn-glycerol-3-phosphate 3-phosphatidyltransferase | Glycerol-3-phosphate + CDP-1,2-diisopentadecanoylglycerol => CMP + Diisopentadecanoylphosphatidylglycerophosphate | cytosol | 2.7.8.5 | - | -
anteisopentadecanoyl-CDPdiacylglycerol:sn-glycerol-3-phosphate 3-phosphatidyltransferase | Glycerol-3-phosphate + CDP-1,2-dianteisopentadecanoylglycerol => CMP + Dianteisopentadecanoylphosphatidylglycerophosphate | cytosol | 2.7.8.5 | - | -
isohexadecanoyl-CDPdiacylglycerol:sn-glycerol-3-phosphate 3-phosphatidyltransferase | Glycerol-3-phosphate + CDP-1,2-diisohexadecanoylglycerol => CMP + Diisohexadecanoylphosphatidylglycerophosphate | cytosol | 2.7.8.5 | - | -
palmitoyl-lipoteichoic acid synthesis (n=24), linked, unsubstituted | 24 CDPglycerol + Diglucosyl-1,2 dipalmitoylglycerol => 24 CMP + Palmitoyllipoteichoic acid (n=24), linked, unsubstituted | cytosol | 2.7.8.12 | - | -
myristoyl-lipoteichoic acid synthesis (n=24), linked, unsubstituted | 24 CDPglycerol + Diglucosyl-1,2 dimyristoylglycerol => 24 CMP + Myristoyllipoteichoic acid (n=24), linked, unsubstituted | cytosol | 2.7.8.12 | - | -
stearoyl-lipoteichoic acid synthesis (n=24), linked, unsubstituted | 24 CDPglycerol + Diglucosyl-1,2 distearoylglycerol => 24 CMP + Stearoyllipoteichoic acid (n=24), linked, unsubstituted | cytosol | 2.7.8.12 | - | -
isoheptadecanoyl-lipoteichoic acid synthesis (n=24), linked, unsubstituted | 24 CDPglycerol + Diglucosyl-1,2 diisoheptadecanoylglycerol => 24 CMP + Isoheptadecanoyllipoteichoic acid (n=24), linked, unsubstituted | cytosol | 2.7.8.12 | - | -
anteisoheptadecanoyl-lipoteichoic acid synthesis (n=24), linked, unsubstituted | 24 CDPglycerol + Diglucosyl-1,2 dianteisoheptadecanoylglycerol => 24 CMP + Anteisoheptadecanoyllipoteichoic acid (n=24), linked, unsubstituted | cytosol | 2.7.8.12 | - | -
isotetradecanoyl-lipoteichoic acid synthesis (n=24), linked, unsubstituted | 24 CDPglycerol + Diglucosyl-1,2 diisotetradecanoylglycerol => 24 CMP + Isotetradecanoyllipoteichoic acid (n=24), linked, unsubstituted | cytosol | 2.7.8.12 | - | -
isopentadecanoyl-lipoteichoic acid synthesis (n=24), linked, unsubstituted | 24 CDPglycerol + Diglucosyl-1,2 diisopentadecanoylglycerol => 24 CMP + Isopentadecanoyllipoteichoic acid (n=24), linked, unsubstituted | cytosol | 2.7.8.12 | - | -
anteisopentadecanoyl-lipoteichoic acid synthesis (n=24), linked, unsubstituted | 24 CDPglycerol + Diglucosyl-1,2 dianteisopentadecanoylglycerol => 24 CMP + Anteisopentadecanoyllipoteichoic acid (n=24), linked, unsubstituted | cytosol | 2.7.8.12 | - | -
isohexadecanoyl-lipoteichoic acid synthesis (n=24), linked, unsubstituted | 24 CDPglycerol + Diglucosyl-1,2 diisohexadecanoylglycerol => 24 CMP + Isohexadecanoyllipoteichoic acid (n=24), linked, unsubstituted | cytosol | 2.7.8.12 | - | -
fatty-acid--CoA ligase (Iso-C14:0) | ATP + CoA + H+ + fa1 => PPi + AMP + Iso-C14:0 CoA | cytosol | 6.2.1.3 | - | -
fatty-acid--CoA ligase (anteiso-C15:0) | ATP + CoA + H+ + fa4 => PPi + AMP + Anteiso-C15:0 CoA | cytosol | 6.2.1.3 | - | -
fatty-acid--CoA ligase (Iso-C15:0) | ATP + CoA + H+ + fa3 => PPi + AMP + Iso-C15:0 CoA | cytosol | 6.2.1.3 | - | -
fatty-acid--CoA ligase (Iso-C16:0) | ATP + CoA + H+ + fa6 => PPi + AMP + Iso-C16:0 CoA | cytosol | 6.2.1.3 | - | -
fatty-acid--CoA ligase (anteiso-C17:0) | ATP + CoA + H+ + fa12 => PPi + AMP + Anteiso-C17:0 CoA | cytosol | 6.2.1.3 | - | -
fatty-acid--CoA ligase (Iso-C17:0) | ATP + CoA + H+ + fa11 => PPi + AMP + Iso-C17:0 CoA | cytosol | 6.2.1.3 | - | -
Ferrochelatase | Protoporphyrin + Iron(II) mycobactin T <=> Heme + 2 H+ + mycobactin T | cytosol | - | - | -
ferrochelatase | Fe2+ + Protoporphyrin <=> Heme + 2 H+ | cytosol | - | - | -
Mycobactin Fe transfer | Iron(II) mycobactin T <=> Fe2+ + mycobactin T | cytosol | - | - | -
3-dehydroquinate dehydratase | 5-Dehydroquinate => H2O + 5-Dehydroshikimate | cytosol | - | - | -
Shikimate:NADP+ 5-oxidoreductase | NADPH + H+ + 5-Dehydroshikimate => NADP + Shikimate | cytosol | 1.1.1.25 | - | -
rxn11599 | H2O + Penicillin G => H+ + Benzylpenicilloic acid | cytosol | 3.5.2.6 | - | -
4-oxalmesaconate hydratase | H2O + 4-Carboxy-2-hydroxyhexa-2,4-dienedioate <=> 4-oxalcitromalate | cytosol | 4.2.1.80 | - | -
3-Hydroxybutyryl-CoA-hydratase | H2O + Crotonyl-CoA <=> 3-Hydroxybutyryl-CoA | cytosol | - | - | -
3-Hydroxybutyryl-CoA-reductase | NAD + 3-Hydroxybutyryl-CoA <=> NADH + H+ + Acetoacetyl-CoA | cytosol | - | - | -
ferredoxin-NADP reductase | NADP + H+ + ferrodoxin (reduced form 4:2) <=> NADPH + ferrodoxin (oxidized form 4:2) | cytosol | 1.18.1.2 | - | -
Spermidine dehydrogenase | 4-Aminobutanal + 1,3-Propanediamine + FADH2 => H2O + FAD + Spermidine | cytosol | - | - | -
Peptidoglycan subunit synthesis | 2 Undecaprenyl-diphospho-N-acetylmuramoyl--N-acetylglucosamine-L-ala-D-glu-meso-2-6-diaminopimeloyl-D-ala-D-ala => 2 H+ + 2 Bactoprenyl diphosphate + two linked disacharide pentapeptide murein units (uncrosslinked, middle of chain) | cytosol | - | - | -
ATP:N-acetyl-D-hexosamine 1-phosphotransferase | ATP + N-Acetyl-D-hexosamine <=> ADP + N-Acetyl-alpha-D-hexosamine 1-phosphate | cytosol | 2.7.1.162 | - | -
N-acyl-L-homoserine-lactone lactonohydrolase | H2O + N-Acyl-L-homoserine lactone <=> N-Acyl-L-homoserine | cytosol | 3.1.1.81 | - | -
indolepyruvate ferredoxin oxidoreductase (hydroxyphenylpyvurate) | CoA + p-hydroxyphenylpyruvate + 2 ferredoxin (oxidized) 2[4Fe-4S] <=> CO2 + H+ + 4-Hydroxyphenylacetyl-CoA + 2 ferredoxin (reduced) 2[4Fe-4S] | cytosol | - | - | -
Ech Hydrogenase | ferredoxin (reduced) 2[4Fe-4S] <=> ferredoxin (oxidized) 2[4Fe-4S] | cytosol | - | - | -